photorespiration in an organism or community that the file does not name
Subsystem of L_lactis_310 (DriesClose/Validation-PaRMMoSaHN), a genome-scale metabolic model of an organism or community that the file does not name. It holds 9 reactions and 5 genes.

1. Glycolate:oxygen 2-oxidoreductase (rxn00333_c0), EC 1.1.3.15, 1.1.3.1
   O2 + Glycolate => Glyoxalate + H2O2  (cytosol)
   Genes: MAHDIM_07150
   KEGG R00475; MetaNetX MNXR100338

2. L-Serine:glyoxylate aminotransferase (rxn00424_c0), EC 2.6.1.45
   Glyoxalate + L-Serine <=> Glycine + Hydroxypyruvate  (cytosol)
   Genes: MAHDIM_02840
   KEGG R00588; MetaNetX MNXR104361

3. 5,10-Methylenetetrahydrofolate:glycine hydroxymethyltransferase (rxn00692_c0), EC 2.1.2.1
   H2O + Glycine + 5-10-Methylenetetrahydrofolate <=> L-Serine + Tetrahydrofolate  (cytosol)
   Genes: MAHDIM_03505
   KEGG R00945; MetaNetX MNXR100142

4. 5,10-methylenetetrahydromethanopterin:glycine hydroxymethyltransferase (rxn15964_c0), EC 2.1.2.1
   L-Serine + H4MPT => H2O + Glycine + 5,10-Methylenetetrahydromethanopterin  (cytosol)
   Genes: MAHDIM_03505 Closed in the default model.

5. D-Glycerate:NAD+ 2-oxidoreductase (rxn01011_c0), EC 1.1.1.29
   NAD + Glycerate <=> H+ + NADH + Hydroxypyruvate  (cytosol)
   Genes: MAHDIM_03335
   KEGG R01388; MetaNetX MNXR100325

6. Glycolate:NAD+ oxidoreductase (rxn00512_c0), EC 1.1.1.29
   NAD + Glycolate => H+ + Glyoxalate + NADH  (cytosol)
   Genes: MAHDIM_03335
   KEGG R00717; MetaNetX MNXR100331

7. ATP:(R)-glycerate 3-phosphotransferase (rxn01102_c0), EC 2.7.1.31
   ATP + Glycerate => H+ + 3-Phosphoglycerate + ADP  (cytosol)
   Genes: MAHDIM_05030
   KEGG R01514; MetaNetX MNXR100328

8. (S)-2-Hydroxy-acid:oxygen 2-oxidoreductase (rxn05979_c0), EC 1.1.3.15, 1.1.3.1
   O2 + (S)-2-Hydroxyacid => H2O2 + 2-Oxo acid  (cytosol)
   Genes: MAHDIM_07150
   KEGG R01341; MetaNetX MNXR106935

9. ATP:(R)-glycerate 2-phosphotransferase (rxn08647_c0), EC 2.7.1.31
   ATP + Glycerate => H+ + ADP + 2-Phospho-D-glycerate  (cytosol)
   Genes: MAHDIM_05030
   KEGG R08572; MetaNetX MNXR100329

Genes: MAHDIM_07150, MAHDIM_02840, MAHDIM_03335, MAHDIM_03505, MAHDIM_05030